# Biosynthesis of cofactors - Mycobacterium sp. VKM Ac-1817D (part 2 of 2)
KEGG pathway myv01240
Organism: Mycobacterium sp. VKM Ac-1817D (Prokaryotes > Bacteria > Actinomycetota > Mycobacterium)
Derived from the reference map by orthology, which does not show that the pathway is active here.

Riboflavin biosynthesis, plants and bacteria, GTP => riboflavin/FMN/FAD (module M00125, partly present)
(4) 5-Amino-6-(5'-phospho-D-ribitylamino)uracil => 5-Amino-6-(1-D-ribitylamino)uracil. Reaction R07280. No gene is listed for this step.
(5) New starting compound: D-Ribulose 5-phosphate => L-3,4-Dihydroxybutan-2-one 4-phosphate. D-Ribulose 5-phosphate <=> L-3,4-Dihydroxybutan-2-one 4-phosphate + Formate (R07281, EC 4.1.99.12). Catalysed by 3,4-dihydroxy 2-butanone 4-phosphate synthase / GTP cyclohydrolase II: G155_01895, G155_14005.
(6) 5-Amino-6-(1-D-ribitylamino)uracil + L-3,4-Dihydroxybutan-2-one 4-phosphate => 6,7-Dimethyl-8-(D-ribityl)lumazine. 5-Amino-6-(1-D-ribitylamino)uracil + L-3,4-Dihydroxybutan-2-one 4-phosphate <=> 6,7-Dimethyl-8-(D-ribityl)lumazine + 2 H2O + Orthophosphate (R04457, EC 2.5.1.78). Catalysed by 6,7-dimethyl-8-ribityllumazine synthase: G155_14010, G155_29560.
(7) 6,7-Dimethyl-8-(D-ribityl)lumazine => Riboflavin. 2 6,7-Dimethyl-8-(D-ribityl)lumazine <=> Riboflavin + 5-Amino-6-(1-D-ribitylamino)uracil (R00066, EC 2.5.1.9). Catalysed by riboflavin synthase: G155_14000.
(8) Riboflavin => FMN. ATP + Riboflavin <=> ADP + FMN (R00549, EC 2.7.1.26). Catalysed by riboflavin kinase / FMN adenylyltransferase: G155_12475.
(9) FMN => FAD. ATP + FMN <=> Diphosphate + FAD (R00161, EC 2.7.7.2). Catalysed by riboflavin kinase / FMN adenylyltransferase: G155_12475.

Menaquinone biosynthesis, chorismate (+ polyprenyl-PP) => menaquinol (module M00116, partly present)
(1) Chorismate <=> Isochorismate. Reaction R01717. No gene is listed for this step.
(2) Isochorismate => 2-Succinyl-5-enolpyruvyl-6-hydroxy-3-cyclohexene-1-carboxylate. Isochorismate + 2-Oxoglutarate <=> 2-Succinyl-5-enolpyruvyl-6-hydroxy-3-cyclohexene-1-carboxylate + CO2 (R08165, EC 2.2.1.9). Catalysed by 2-succinyl-5-enolpyruvyl-6-hydroxy-3-cyclohexene-1-carboxylate synthase: G155_25335.
(3) 2-Succinyl-5-enolpyruvyl-6-hydroxy-3-cyclohexene-1-carboxylate => (1R,6R)-6-Hydroxy-2-succinylcyclohexa-2,4-diene-1-carboxylate. Reaction R08166. No gene is listed for this step.
(4) (1R,6R)-6-Hydroxy-2-succinylcyclohexa-2,4-diene-1-carboxylate => 2-Succinylbenzoate. 2-Succinylbenzoate + H2O <=> (1R,6R)-6-Hydroxy-2-succinylcyclohexa-2,4-diene-1-carboxylate (R04031, EC 4.2.1.113). Catalysed by o-succinylbenzoate synthase: G155_15930, G155_25355.
(5) 2-Succinylbenzoate => 2-Succinylbenzoyl-CoA. ATP + 2-Succinylbenzoate + CoA <=> AMP + Diphosphate + 2-Succinylbenzoyl-CoA (R04030, EC 6.2.1.26). Catalysed by o-succinylbenzoate---CoA ligase: G155_25460.
(6) 2-Succinylbenzoyl-CoA => 1,4-Dihydroxy-2-naphthoyl-CoA. 2-Succinylbenzoyl-CoA <=> 1,4-Dihydroxy-2-naphthoyl-CoA + H2O (R07263, EC 4.1.3.36). Catalysed by naphthoate synthase: G155_25410.
(7) 1,4-Dihydroxy-2-naphthoyl-CoA => 1,4-Dihydroxy-2-naphthoate. 1,4-Dihydroxy-2-naphthoyl-CoA + H2O <=> 1,4-Dihydroxy-2-naphthoate + CoA (R07262, EC 3.1.2.28). Catalysed by 1,4-dihydroxy-2-naphthoyl-CoA hydrolase: G155_16490.
(8) 1,4-Dihydroxy-2-naphthoate + all-trans-Polyprenyl diphosphate => Demethylmenaquinol. all-trans-Polyprenyl diphosphate + 1,4-Dihydroxy-2-naphthoate <=> Demethylmenaquinol + Diphosphate + CO2 (R10757, EC 2.5.1.74). Catalysed by 1,4-dihydroxy-2-naphthoate polyprenyltransferase: G155_25515.
(9) Demethylmenaquinol => Menaquinol. Demethylmenaquinol + S-Adenosyl-L-methionine <=> Menaquinol + S-Adenosyl-L-homocysteine (R09736, EC 2.1.1.163). Catalysed by demethylmenaquinone methyltransferase / 2-methoxy-6-polyprenyl-1,4-benzoquinol methylase: G155_25300.

De novo pyrimidine biosynthesis, glutamine (+ PRPP) => UMP (module M00051, partly present)
(1) L-Glutamine => Carbamoyl phosphate. 2 ATP + L-Glutamine + HCO3- + H2O <=> 2 ADP + Orthophosphate + L-Glutamate + Carbamoyl phosphate (R00575, EC 6.3.5.5). Catalysed by carbamoyl-phosphate synthase large subunit: carB (G155_13875); carbamoyl-phosphate synthase small subunit: G155_13870.
(2) Carbamoyl phosphate => N-Carbamoyl-L-aspartate. Carbamoyl phosphate + L-Aspartate <=> Orthophosphate + N-Carbamoyl-L-aspartate (R01397, EC 2.1.3.2). Catalysed by aspartate carbamoyltransferase catalytic subunit: G155_13855.
(3) N-Carbamoyl-L-aspartate => (S)-Dihydroorotate. (S)-Dihydroorotate + H2O <=> N-Carbamoyl-L-aspartate (R01993, EC 3.5.2.3). Catalysed by dihydroorotase: pyrC (G155_13860).
(4) (S)-Dihydroorotate => Orotate. (S)-Dihydroorotate + Quinone <=> Orotate + Hydroquinone (R01868, EC 1.3.5.2). Catalysed by dihydroorotate dehydrogenase: G155_17895.
(5) Orotate + 5-Phospho-alpha-D-ribose 1-diphosphate => Orotidine 5'-phosphate. Orotidine 5'-phosphate + Diphosphate <=> Orotate + 5-Phospho-alpha-D-ribose 1-diphosphate (R01870, EC 2.4.2.10). Catalysed by orotate phosphoribosyltransferase: G155_29155.
(6) Orotidine 5'-phosphate => UMP. Orotidine 5'-phosphate <=> UMP + CO2 (R00965, EC 4.1.1.23). Catalysed by orotidine-5'-phosphate decarboxylase: G155_13880.

Thiamine biosynthesis, prokaryotes, AIR (+ DXP/glycine) => TMP/TPP (module M00895, partly present)
(1) Sulfur-carrier protein => Adenylyl-[sulfur-carrier protein]. Reaction R07459. No gene is listed for this step.
(2) Adenylyl-[sulfur-carrier protein] => Thiocarboxy-[sulfur-carrier protein]. Reaction R07461. No gene is listed for this step.
(3) New starting compound: Glycine => Iminoglycine. Glycine + Oxygen <=> Iminoglycine + Hydrogen peroxide (R07463, EC 1.4.3.19). Catalysed by glycine oxidase: G155_03990.
(4) 1-Deoxy-D-xylulose 5-phosphate + Iminoglycine + Thiocarboxy-[sulfur-carrier protein] => 2-[(2R,5Z)-2-Carboxy-4-methylthiazol-5(2H)-ylidene]ethyl phosphate. 1-Deoxy-D-xylulose 5-phosphate + Iminoglycine + Thiocarboxy-[sulfur-carrier protein] <=> 2-[(2R,5Z)-2-Carboxy-4-methylthiazol-5(2H)-ylidene]ethyl phosphate + Sulfur-carrier protein + 2 H2O (R10247, EC 2.8.1.10). Catalysed by thiazole synthase: thiG (G155_04000).
(5) 2-[(2R,5Z)-2-Carboxy-4-methylthiazol-5(2H)-ylidene]ethyl phosphate => 2-(2-Carboxy-4-methylthiazol-5-yl)ethyl phosphate. Reaction R09977. No gene is listed for this step.
(6) New starting compound: Aminoimidazole ribotide => 4-Amino-2-methyl-5-(phosphooxymethyl)pyrimidine. Aminoimidazole ribotide + S-Adenosyl-L-methionine <=> 4-Amino-2-methyl-5-(phosphooxymethyl)pyrimidine + 5'-Deoxyadenosine + L-Methionine + Formate + CO (R03472, EC 4.1.99.17). Catalysed by phosphomethylpyrimidine synthase: G155_04445.
(7) 4-Amino-2-methyl-5-(phosphooxymethyl)pyrimidine => 4-Amino-5-hydroxymethyl-2-methylpyrimidine diphosphate. ATP + 4-Amino-2-methyl-5-(phosphooxymethyl)pyrimidine <=> ADP + 4-Amino-5-hydroxymethyl-2-methylpyrimidine diphosphate (R04509, EC 2.7.4.7). Catalysed by hydroxymethylpyrimidine/phosphomethylpyrimidine kinase: G155_04440.
(8) 4-Amino-5-hydroxymethyl-2-methylpyrimidine diphosphate + 2-(2-Carboxy-4-methylthiazol-5-yl)ethyl phosphate => Thiamin monophosphate. 4-Amino-5-hydroxymethyl-2-methylpyrimidine diphosphate + 2-(2-Carboxy-4-methylthiazol-5-yl)ethyl phosphate <=> Thiamin monophosphate + Diphosphate + CO2 (R10712, EC 2.5.1.3). Catalysed by thiamine-phosphate pyrophosphorylase: G155_03985.
(9) Thiamin monophosphate => Thiamin diphosphate. ATP + Thiamin monophosphate <=> ADP + Thiamin diphosphate (R00617, EC 2.7.4.16). Catalysed by thiamine-monophosphate kinase: G155_11540.

Molybdenum cofactor biosynthesis, GTP => molybdenum cofactor (module M00880, partly present)
(1) GTP => (8S)-3',8-Cyclo-7,8-dihydroguanosine 5'-triphosphate. GTP + S-Adenosyl-L-methionine + Reduced acceptor <=> (8S)-3',8-Cyclo-7,8-dihydroguanosine 5'-triphosphate + 5'-Deoxyadenosine + L-Methionine + Acceptor (R09394, EC 4.1.99.22). Catalysed by GTP 3',8-cyclase: G155_05830.
(2) (8S)-3',8-Cyclo-7,8-dihydroguanosine 5'-triphosphate => Precursor Z. (8S)-3',8-Cyclo-7,8-dihydroguanosine 5'-triphosphate + H2O <=> Precursor Z + Diphosphate (R11372, EC 4.6.1.17). Catalysed by cyclic pyranopterin monophosphate synthase: G155_05805.
(3) Precursor Z => Molybdopterin. Precursor Z + 2 Thiocarboxy-[sulfur-carrier protein] <=> Molybdopterin + 2 Sulfur-carrier protein (R09395, EC 2.8.1.12). Catalysed by molybdopterin synthase catalytic subunit: G155_05815.
(4) Molybdopterin => Adenylated molybdopterin. Reaction R09726. No gene is listed for this step.
(5) Adenylated molybdopterin => Molybdoenzyme molybdenum cofactor. Adenylated molybdopterin + Molybdate <=> Molybdoenzyme molybdenum cofactor + AMP + H2O (R09735, EC 2.10.1.1). Catalysed by molybdopterin molybdotransferase: G155_24235, G155_26120.

C1-unit interconversion, prokaryotes (module M00140, partly present)
(1) Tetrahydrofolate => 5,10-Methylenetetrahydrofolate. 5,10-Methylenetetrahydrofolate + Glycine + H2O <=> Tetrahydrofolate + L-Serine (R00945, EC 2.1.2.1). Catalysed by glycine hydroxymethyltransferase: G155_22835.
(2) 5,10-Methylenetetrahydrofolate <=> 5,10-Methenyltetrahydrofolate. 5,10-Methylenetetrahydrofolate + NADP+ <=> 5,10-Methenyltetrahydrofolate + NADPH (R01220, EC 1.5.1.5). Catalysed by methylenetetrahydrofolate dehydrogenase (NADP+) / methenyltetrahydrofolate cyclohydrolase: G155_08560.
(3) 5,10-Methenyltetrahydrofolate <=> 10-Formyltetrahydrofolate. 5,10-Methenyltetrahydrofolate + H2O <=> 10-Formyltetrahydrofolate + H+ (R01655, EC 3.5.4.9). Catalysed by methylenetetrahydrofolate dehydrogenase (NADP+) / methenyltetrahydrofolate cyclohydrolase: G155_08560.
(4) 10-Formyltetrahydrofolate => Tetrahydrofolate. Reaction R00943. No gene is listed for this step.

Further reactions
* Cobalt-sirohydrochlorin => Cobalt-factor III. Cobalt-sirohydrochlorin + S-Adenosyl-L-methionine <=> Cobalt-factor III + S-Adenosyl-L-homocysteine (R05808, EC 2.1.1.151). Catalysed by precorrin-2 C20-methyltransferase / precorrin-3B C17-methyltransferase: G155_17540.
* Cobalt-precorrin 4 => Cobalt-precorrin 5A. Cobalt-precorrin 4 + S-Adenosyl-L-methionine <=> Cobalt-precorrin 5A + S-Adenosyl-L-homocysteine (R05810, EC 2.1.1.271). Catalysed by precorrin-4/cobalt-precorrin-4 C11-methyltransferase: G155_17570.
* Cobalt-precorrin 6 => Cobalt-dihydro-precorrin 6. Cobalt-precorrin 6 + NADH + H+ <=> Cobalt-dihydro-precorrin 6 + NAD+ (R05812, EC 1.3.1.106). Catalysed by precorrin-6A/cobalt-precorrin-6A reductase: G155_17565.
* Cobalt-dihydro-precorrin 6 => Cobalt-precorrin 7. Cobalt-dihydro-precorrin 6 + S-Adenosyl-L-methionine <=> Cobalt-precorrin 7 + S-Adenosyl-L-homocysteine + CO2 (R07774, EC 2.1.1.196). Catalysed by precorrin-6B C5,15-methyltransferase / cobalt-precorrin-6B C5,C15-methyltransferase: G155_17575.
* Cobalt-precorrin 7 => Cobalt-precorrin 8. Cobalt-precorrin 7 + S-Adenosyl-L-methionine <=> Cobalt-precorrin 8 + S-Adenosyl-L-homocysteine (R07775, EC 2.1.1.289). Catalysed by precorrin-6B C5,15-methyltransferase / cobalt-precorrin-6B C5,C15-methyltransferase: G155_17575.
* Cobalt-precorrin 8 <=> Cobyrinate (R05814, EC 5.4.99.60). Catalysed by precorrin-8X/cobalt-precorrin-8 methylmutase: G155_17535.
* Cobyrinate => Cob(II)yrinate a,c diamide. Cobyrinate + 2 L-Glutamine + 2 ATP + 2 H2O <=> Cob(II)yrinate a,c diamide + 2 L-Glutamate + 2 ADP + 2 Orthophosphate (R05815, EC 6.3.5.11). Catalysed by cobyrinic acid a,c-diamide synthase: G155_12295.
* 3-Ketoglutaryl-[acp] methyl ester => 3-Hydroxyglutaryl-[acp] methyl ester. 3-Ketoglutaryl-[acp] methyl ester + NADPH + H+ <=> 3-Hydroxyglutaryl-[acp] methyl ester + NADP+ (R10116, EC 1.1.1.100). Catalysed by 3-oxoacyl-[acyl-carrier protein] reductase: G155_01120, fabG (G155_01485), G155_01920, G155_02640, G155_04190, G155_04230, G155_09905, G155_10625, G155_10750, G155_18785, G155_20720, G155_20790, G155_22760, G155_23385, G155_26330, G155_29790.
* 3-Ketopimeloyl-[acp] methyl ester => 3-Hydroxypimeloyl-[acp] methyl ester. 3-Ketopimeloyl-[acp] methyl ester + NADPH + H+ <=> 3-Hydroxypimeloyl-[acp] methyl ester + NADP+ (R10120, EC 1.1.1.100). Catalysed by 3-oxoacyl-[acyl-carrier protein] reductase: G155_01120, fabG, G155_01920, G155_02640, G155_04190, G155_04230, G155_09905, G155_10625, G155_10750, G155_18785, G155_20720, G155_20790, G155_22760, G155_23385, G155_26330, G155_29790.
* 2-Methoxy-6-all-trans-polyprenyl-1,4-benzoquinol => 5-Methoxy-2-methyl-3-(all-trans-polyprenyl)benzene-1,4-diol. S-Adenosyl-L-methionine + 2-Methoxy-6-all-trans-polyprenyl-1,4-benzoquinol <=> S-Adenosyl-L-homocysteine + 5-Methoxy-2-methyl-3-(all-trans-polyprenyl)benzene-1,4-diol (R09737, EC 2.1.1.201). Catalysed by demethylmenaquinone methyltransferase / 2-methoxy-6-polyprenyl-1,4-benzoquinol methylase: G155_25300.
* D-Fructose 6-phosphate => D-Mannose 6-phosphate. D-Mannose 6-phosphate <=> D-Fructose 6-phosphate (R00772, EC 5.3.1.8). Catalysed by mannose-6-phosphate isomerase: G155_09365.
* D-Mannose 1-phosphate => GDP-mannose. GTP + D-Mannose 1-phosphate <=> Diphosphate + GDP-mannose (R00885, EC 2.7.7.13). Catalysed by mannose-1-phosphate guanylyltransferase: G155_09315.
* D-Glucose 1-phosphate => UDP-glucose. UTP + D-Glucose 1-phosphate <=> Diphosphate + UDP-glucose (R00289, EC 2.7.7.9). Catalysed by UTP--glucose-1-phosphate uridylyltransferase: G155_24240.
* UDP-glucose => UDP-glucuronate. UDP-glucose + H2O + 2 NAD+ <=> UDP-glucuronate + 2 NADH + 2 H+ (R00286, EC 1.1.1.22). Catalysed by UDPglucose 6-dehydrogenase: G155_03380, G155_09080.
* L-Gulonate => L-Gulono-1,4-lactone. L-Gulono-1,4-lactone + H2O <=> L-Gulonate (R02933, EC 3.1.1.17). Catalysed by gluconolactonase: G155_15445.
* 2-Oxo-3-hydroxy-4-phosphobutanoate <=> O-Phospho-4-hydroxy-L-threonine. O-Phospho-4-hydroxy-L-threonine + 2-Oxoglutarate <=> 2-Oxo-3-hydroxy-4-phosphobutanoate + L-Glutamate (R05085, EC 2.6.1.52). Catalysed by phosphoserine aminotransferase: G155_05910.
* Pyridoxine phosphate => Pyridoxal phosphate. Pyridoxine phosphate + Oxygen <=> Hydrogen peroxide + Pyridoxal phosphate (R00278, EC 1.4.3.5). Catalysed by pyridoxamine 5'-phosphate oxidase: G155_05970.
* Thiamin monophosphate => Thiamine. Thiamin monophosphate + H2O <=> Thiamine + Orthophosphate (R02135, EC 3.1.3.1). Catalysed by alkaline phosphatase: G155_18885.
* (2S)-2-Phospholactate => (2S)-Lactyl-2-diphospho-5'-guanosine. (2S)-2-Phospholactate + GTP <=> (2S)-Lactyl-2-diphospho-5'-guanosine + Diphosphate (R09397, EC 2.7.7.68). Catalysed by 2-phospho-L-lactate/phosphoenolpyruvate guanylyltransferase: G155_11510.
* (2S)-Lactyl-2-diphospho-5'-guanosine + 7,8-Didemethyl-8-hydroxy-5-deazariboflavin => Coenzyme F420-0. 7,8-Didemethyl-8-hydroxy-5-deazariboflavin + (2S)-Lactyl-2-diphospho-5'-guanosine <=> Coenzyme F420-0 + GMP (R09398, EC 2.7.8.28). Catalysed by LPPG:FO 2-phospho-L-lactate transferase: G155_09335.
* 3-Aminopropanal => beta-Alanine. 3-Aminopropanal + NAD+ + H2O <=> beta-Alanine + NADH + H+ (R00904, EC 1.2.1.3). Catalysed by aldehyde dehydrogenase (NAD+): G155_01255, G155_01350, G155_04170, G155_05120, G155_10815, G155_12000, G155_13830, G155_20475, G155_20525.
* 8-Amino-7-(carboxyamino)nonanoate => Dethiobiotin. 8-Amino-7-(carboxyamino)nonanoate + ATP <=> Dethiobiotin + ADP + Orthophosphate (R12934, EC 6.3.3.3). Catalysed by dethiobiotin synthetase: G155_14565.
* L-Glutamate => gamma-L-Glutamyl-L-cysteine. ATP + L-Glutamate + L-Cysteine <=> ADP + Orthophosphate + gamma-L-Glutamyl-L-cysteine (R00894, EC 6.3.2.2). Catalysed by glutamate---cysteine ligase: G155_27735.
* D-Ribose 5-phosphate + D-Glyceraldehyde 3-phosphate + L-Glutamine => Pyridoxal phosphate. D-Ribose 5-phosphate + D-Glyceraldehyde 3-phosphate + L-Glutamine <=> Pyridoxal phosphate + L-Glutamate + 3 H2O + Orthophosphate (R10089, EC 4.3.3.6). Catalysed by pyridoxal 5'-phosphate synthase pdxS subunit: G155_13360; pyridoxal 5'-phosphate synthase pdxT subunit: G155_13370.
* Chorismate => 4-Amino-4-deoxychorismate. Chorismate + L-Glutamine <=> 4-Amino-4-deoxychorismate + L-Glutamate (R01716, EC 2.6.1.85). Catalysed by para-aminobenzoate synthetase component II: G155_00090; para-aminobenzoate synthetase component I: G155_24080.
* 4-Amino-4-deoxychorismate => 4-Aminobenzoate. 4-Amino-4-deoxychorismate <=> 4-Aminobenzoate + Pyruvate (R05553, EC 4.1.3.38). Catalysed by 4-amino-4-deoxychorismate lyase: G155_05390.
* Phylloquinone => Phylloquinol. Phylloquinone + NADH + H+ <=> Phylloquinol + NAD+ (R03816, EC 1.6.5.2). Catalysed by NAD(P)H dehydrogenase (quinone): G155_11420, G155_17785.
* Heme => Heme O. Heme + H2O + trans,trans-Farnesyl diphosphate <=> Heme O + Diphosphate (R07411, EC 2.5.1.141). Catalysed by heme o synthase: G155_14130.
* Heme O => Heme A. Heme O + H2O + 2 Acceptor <=> Heme A + 2 Reduced acceptor (R07412, EC 1.17.99.9). Catalysed by heme a synthase: G155_14155.
* GTP => 7,8-Dihydroneopterin 3'-triphosphate. GTP + H2O <=> 7,8-Dihydroneopterin 3'-triphosphate + Formate (R00424, EC 3.5.4.16). Catalysed by GTP cyclohydrolase IA: G155_26915.
* 4-Methyl-5-(2-phosphooxyethyl)thiazole + 4-Amino-5-hydroxymethyl-2-methylpyrimidine diphosphate => Thiamin monophosphate. 4-Amino-5-hydroxymethyl-2-methylpyrimidine diphosphate + 4-Methyl-5-(2-phosphooxyethyl)thiazole <=> Diphosphate + Thiamin monophosphate (R03223, EC 2.5.1.3). Catalysed by thiamine-phosphate pyrophosphorylase: G155_03985.
* Menaquinone => Menaquinol. Menaquinone + H+ + NADH <=> Menaquinol + NAD+ (R02964, EC 1.6.5.2). Catalysed by NAD(P)H dehydrogenase (quinone): G155_11420, G155_17785.
* NAD+ => NADP+. ATP + NAD+ <=> ADP + NADP+ (R00104, EC 2.7.1.23). Catalysed by NAD+ kinase: ppnK (G155_17070).
* Dihydrofolate <=> Folate. Dihydrofolate + NAD+ <=> Folate + NADH + H+ (R02235, EC 1.5.1.3). Catalysed by dihydrofolate reductase: G155_12575.
* Folate => Tetrahydrofolate. Tetrahydrofolate + 2 NAD+ <=> Folate + 2 NADH + 2 H+ (R00937, EC 1.5.1.3). Catalysed by dihydrofolate reductase: G155_12575.
* Tetrahydrofolate <=> THF-L-glutamate. ATP + Tetrahydrofolate + L-Glutamate <=> ADP + Orthophosphate + THF-L-glutamate (R00942, EC 6.3.2.17). Catalysed by dihydrofolate synthase / folylpolyglutamate synthase: G155_19620.
* Folate => Tetrahydrofolate. Tetrahydrofolate + 2 NADP+ <=> Folate + 2 NADPH + 2 H+ (R00940, EC 1.5.1.3). Catalysed by dihydrofolate reductase: G155_12575.
* Dihydrofolate <=> Folate. Dihydrofolate + NADP+ <=> Folate + NADPH + H+ (R02236, EC 1.5.1.3). Catalysed by dihydrofolate reductase: G155_12575.
* Thiamine => 5-(2-Hydroxyethyl)-4-methylthiazole + 4-Amino-5-hydroxymethyl-2-methylpyrimidine. Thiamine + H2O <=> 4-Amino-5-hydroxymethyl-2-methylpyrimidine + 5-(2-Hydroxyethyl)-4-methylthiazole + H+ (R02133, EC 3.5.99.2). Catalysed by thiaminase (transcriptional activator TenA): G155_15910.
* 4-Amino-5-hydroxymethyl-2-methylpyrimidine => 4-Amino-2-methyl-5-(phosphooxymethyl)pyrimidine. ATP + 4-Amino-5-hydroxymethyl-2-methylpyrimidine <=> ADP + 4-Amino-2-methyl-5-(phosphooxymethyl)pyrimidine (R03471, EC 2.7.1.49). Catalysed by hydroxymethylpyrimidine/phosphomethylpyrimidine kinase: G155_04440.
* Enzyme N6-(dihydrolipoyl)lysine <=> Enzyme N6-(lipoyl)lysine. Enzyme N6-(dihydrolipoyl)lysine + NAD+ <=> Enzyme N6-(lipoyl)lysine + NADH + H+ (R07618, EC 1.8.1.4). Catalysed by dihydrolipoyl dehydrogenase: G155_25880.
* Pyridoxal <=> Pyridoxal phosphate. ATP + Pyridoxal <=> ADP + Pyridoxal phosphate (R00174, EC 2.7.1.35). Catalysed by pyridoxine kinase: G155_02605.
* L-Methionine => S-Adenosyl-L-methionine. Orthophosphate + Diphosphate + S-Adenosyl-L-methionine <=> ATP + L-Methionine + H2O (R00177, EC 2.5.1.6). Catalysed by S-adenosylmethionine synthetase: G155_13915.
* Nicotinamide => Nicotinate. Nicotinamide + H2O <=> Nicotinate + Ammonia (R01268, EC 3.5.1.19). Catalysed by nicotinamidase/pyrazinamidase: G155_29090.
* Nicotinate => Nicotinate D-ribonucleotide. Nicotinate D-ribonucleotide + Diphosphate + ADP + Orthophosphate <=> Nicotinate + 5-Phospho-alpha-D-ribose 1-diphosphate + ATP + H2O + H+ (R01724, EC 6.3.4.21). Catalysed by nicotinate phosphoribosyltransferase: G155_21165.
* Cob(I)alamin => Cobamide coenzyme. ATP + Cob(I)alamin <=> Triphosphate + Cobamide coenzyme (R01492, EC 2.5.1.17). Catalysed by cob(I)alamin adenosyltransferase: G155_21275; cob(I)alamin adenosyltransferase: G155_12290.
* Pyridoxine <=> Pyridoxine phosphate. ATP + Pyridoxine <=> ADP + Pyridoxine phosphate (R01909, EC 2.7.1.35). Catalysed by pyridoxine kinase: G155_02605.
* L-Cysteine => [Enzyme]-S-sulfanylcysteine. [Enzyme]-cysteine + L-Cysteine <=> [Enzyme]-S-sulfanylcysteine + L-Alanine (R07460, EC 2.8.1.7). Catalysed by cysteine desulfurase: G155_11275.
* Reduced FMN => Dimethylbenzimidazole. Reduced FMN + Oxygen <=> Dimethylbenzimidazole + D-Erythrose 4-phosphate + H2O (R09083, EC 1.13.11.79). Catalysed by 5,6-dimethylbenzimidazole synthase: G155_26550.
* 7,8-Dihydrobiopterin => Tetrahydrobiopterin. Tetrahydrobiopterin + NADP+ <=> 7,8-Dihydrobiopterin + NADPH + H+ (R11765, EC 1.5.1.3). Catalysed by dihydrofolate reductase: G155_12575.
* THF-polyglutamate <=> THF-polyglutamate. ATP + THF-polyglutamate(n) + L-Glutamate <=> ADP + Orthophosphate + THF-polyglutamate(n+1) (R04241, EC 6.3.2.17). Catalysed by dihydrofolate synthase / folylpolyglutamate synthase: G155_19620.

Modules complete in this genome
* Tetrahydrofolate biosynthesis, GTP => THF (M00126)
* Adenine ribonucleotide biosynthesis, IMP => ADP,ATP (M00049)
* Pyrimidine ribonucleotide biosynthesis, UMP => UDP/UTP,CDP/CTP (M00052)
* NAD biosynthesis, aspartate => quinolinate => NAD (M00115)
* Pantothenate biosynthesis, valine/L-aspartate => pantothenate (M00119)
* Coenzyme A biosynthesis, pantothenate => CoA (M00120)
* Cobalamin biosynthesis, cobyrinate a,c-diamide => cobalamin (M00122)
* Biotin biosynthesis, pimeloyl-ACP/CoA => biotin (M00123)
* Siroheme biosynthesis, glutamyl-tRNA => siroheme (M00846)
* Lipoic acid biosynthesis, plants and bacteria, octanoyl-ACP => dihydrolipoyl-E2/H (M00881)
* Heme biosynthesis, bacteria, glutamyl-tRNA => coproporphyrin III => heme (M00926)
* Pyridoxal phosphate biosynthesis, R5P + glyceraldehyde-3P + glutamine => pyridoxal-P (M00916)
